AGORA2 Staphylococcus epidermidis VCU129: Galactose metabolism
Organism: Staphylococcus epidermidis VCU129
7 reactions and 12 genes.

1. 6-phospho-beta-galactosidase (6PGALSZ2i), EC 3.2.1.85
   H2O + Lactose 6-phosphate ⇌ 6-Phospho-D-galactose + beta D-glucose  (cytosol)
   Genes: SEVCU129_RS03185 or WP_002447347.1
   MetaNetX MNXR59466

2. galactose-6-phosphate isomerase (GAL6PI), EC 5.3.1.26
   6-Phospho-D-galactose ⇌ D-Tagatose 6-phosphate  (cytosol)
   Genes: SEVCU129_RS03155 or SEVCU129_RS03160
   MetaNetX MNXR55526

3. 2-dehydro-3-deoxy-6-phosphogalactonate aldolase (DDPGALA), EC 4.1.2.21
   2-Dehydro-3-deoxy-D-galactonate 6-phosphate ⇌ Glyceraldehyde 3-phosphate + Pyruvate  (cytosol)
   Genes: folB [WP_001832204.1] or WP_002491692.1 or SEVCU129_RS10505
   MetaNetX MNXR55208

4. Tagatose-bisphosphate aldolase (TGBPA), EC 4.1.2.40
   D-Tagatose 1,6-biphosphate ⇌ Dihydroxyacetone phosphate + Glyceraldehyde 3-phosphate  (cytosol)
   Genes: SEVCU129_RS03170
   MetaNetX MNXR51075

5. UTP-Glucose-1-Phosphate Uridylyltransferase (GALU), EC 2.7.7.9
   D-Glucose 1-phosphate + H+ + UTP ⇌ Diphosphate + UDPglucose  (cytosol)
   Genes: SEVCU129_RS09050 or WP_002490646.1
   MetaNetX MNXR69105

6. UDPglucose 4-Epimerase (UDPG4E), EC 5.1.3.2
   UDPglucose ⇌ UDP-D-galactose(2-)  (cytosol)
   Genes: WP_002491479.1
   KEGG R00291; MetaNetX MNXR105057

7. 1,4-Lactone hydroxyacylhydrolase (LHAH)
   1,4-Lactone + H2O ⇌ 4-Hydroxyacid + H+  (cytosol)
   Genes: WP_002490933.1

Genes: SEVCU129_RS03185, WP_002447347.1, folB, WP_002491692.1, SEVCU129_RS10505, SEVCU129_RS03155, SEVCU129_RS03160, SEVCU129_RS09050, WP_002490646.1, WP_002490933.1, SEVCU129_RS03170, WP_002491479.1